Pathway: Fatty acid biosynthesis - Streptococcus thermophilus S9
KEGG pathway sths00061
Organism: Streptococcus thermophilus S9 (Prokaryotes > Bacteria > Bacilli > Streptococcus)
Genes are placed on KEGG's reference pathway by orthology. The organism may not use every step.
Class: Metabolism > Lipid metabolism

Fatty acid biosynthesis, elongation (module M00083, complete in this genome)
Step 1: Acetyl-[acyl-carrier protein] + Malonyl-[acyl-carrier protein] => Acetoacetyl-[acp]. Acetyl-[acyl-carrier protein] + Malonyl-[acyl-carrier protein] <=> Acetoacetyl-[acp] + CO2 + Acyl-carrier protein (R04355, EC 2.3.1.179). Catalysed by 3-oxoacyl-[acyl-carrier-protein] synthase II: AVT04_02910.
Step 2: Acetoacetyl-[acp] <=> (3R)-3-Hydroxybutanoyl-[acyl-carrier protein]. (3R)-3-Hydroxybutanoyl-[acyl-carrier protein] + NADP+ <=> Acetoacetyl-[acp] + NADPH + H+ (R04533, EC 1.1.1.100). Catalysed by 3-oxoacyl-[acyl-carrier protein] reductase: AVT04_02915.
Step 3: (3R)-3-Hydroxybutanoyl-[acyl-carrier protein] <=> But-2-enoyl-[acyl-carrier protein]. (3R)-3-Hydroxybutanoyl-[acyl-carrier protein] <=> But-2-enoyl-[acyl-carrier protein] + H2O (R04428, EC 4.2.1.59). Catalysed by 3-hydroxyacyl-[acyl-carrier-protein] dehydratase: AVT04_02900.
Step 4: But-2-enoyl-[acyl-carrier protein] <=> Butyryl-[acp]. Butyryl-[acp] + NAD+ <=> But-2-enoyl-[acyl-carrier protein] + NADH + H+ (R04429, EC 1.3.1.9). Catalysed by enoyl-[acyl-carrier protein] reductase II: AVT04_02925.
Step 5: Butyryl-[acp] + Malonyl-[acyl-carrier protein] => 3-Oxohexanoyl-[acp]. Butyryl-[acp] + Malonyl-[acyl-carrier protein] <=> 3-Oxohexanoyl-[acp] + CO2 + Acyl-carrier protein (R04952, EC 2.3.1.179). Catalysed by 3-oxoacyl-[acyl-carrier-protein] synthase II: AVT04_02910.
Step 6: 3-Oxohexanoyl-[acp] <=> (3R)-3-Hydroxyhexanoyl-[acyl-carrier protein]. (3R)-3-Hydroxyhexanoyl-[acyl-carrier protein] + NADP+ <=> 3-Oxohexanoyl-[acp] + NADPH + H+ (R04953, EC 1.1.1.100). Catalysed by 3-oxoacyl-[acyl-carrier protein] reductase: AVT04_02915.
Step 7: (3R)-3-Hydroxyhexanoyl-[acyl-carrier protein] <=> trans-Hex-2-enoyl-[acp]. (3R)-3-Hydroxyhexanoyl-[acyl-carrier protein] <=> trans-Hex-2-enoyl-[acp] + H2O (R04954, EC 4.2.1.59). Catalysed by 3-hydroxyacyl-[acyl-carrier-protein] dehydratase: AVT04_02900.
Step 8: trans-Hex-2-enoyl-[acp] <=> Hexanoyl-[acp]. Hexanoyl-[acp] + NAD+ <=> trans-Hex-2-enoyl-[acp] + NADH + H+ (R04955, EC 1.3.1.9). Catalysed by enoyl-[acyl-carrier protein] reductase II: AVT04_02925.
Step 9: Hexanoyl-[acp] + Malonyl-[acyl-carrier protein] => 3-Oxooctanoyl-[acp]. Hexanoyl-[acp] + Malonyl-[acyl-carrier protein] <=> 3-Oxooctanoyl-[acp] + CO2 + Acyl-carrier protein (R04957, EC 2.3.1.179). Catalysed by 3-oxoacyl-[acyl-carrier-protein] synthase II: AVT04_02910.
Step 10: 3-Oxooctanoyl-[acp] <=> (3R)-3-Hydroxyoctanoyl-[acyl-carrier protein]. (3R)-3-Hydroxyoctanoyl-[acyl-carrier protein] + NADP+ <=> 3-Oxooctanoyl-[acp] + NADPH + H+ (R04536, EC 1.1.1.100). Catalysed by 3-oxoacyl-[acyl-carrier protein] reductase: AVT04_02915.
Step 11: (3R)-3-Hydroxyoctanoyl-[acyl-carrier protein] <=> trans-Oct-2-enoyl-[acp]. (3R)-3-Hydroxyoctanoyl-[acyl-carrier protein] <=> trans-Oct-2-enoyl-[acp] + H2O (R04537, EC 4.2.1.59). Catalysed by 3-hydroxyacyl-[acyl-carrier-protein] dehydratase: AVT04_02900.
Step 12: trans-Oct-2-enoyl-[acp] <=> Octanoyl-[acp]. Octanoyl-[acp] + NAD+ <=> trans-Oct-2-enoyl-[acp] + NADH + H+ (R04958, EC 1.3.1.9). Catalysed by enoyl-[acyl-carrier protein] reductase II: AVT04_02925.
Step 13: Octanoyl-[acp] + Malonyl-[acyl-carrier protein] => 3-Oxodecanoyl-[acp]. Octanoyl-[acp] + Malonyl-[acyl-carrier protein] <=> 3-Oxodecanoyl-[acp] + CO2 + Acyl-carrier protein (R04960, EC 2.3.1.179). Catalysed by 3-oxoacyl-[acyl-carrier-protein] synthase II: AVT04_02910.
Step 14: 3-Oxodecanoyl-[acp] <=> (3R)-3-Hydroxydecanoyl-[acyl-carrier protein]. (3R)-3-Hydroxydecanoyl-[acyl-carrier protein] + NADP+ <=> 3-Oxodecanoyl-[acp] + NADPH (R04534, EC 1.1.1.100). Catalysed by 3-oxoacyl-[acyl-carrier protein] reductase: AVT04_02915.
Step 15: (3R)-3-Hydroxydecanoyl-[acyl-carrier protein] <=> trans-Dec-2-enoyl-[acp]. (3R)-3-Hydroxydecanoyl-[acyl-carrier protein] <=> trans-Dec-2-enoyl-[acp] + H2O (R04535, EC 4.2.1.59). Catalysed by 3-hydroxyacyl-[acyl-carrier-protein] dehydratase: AVT04_02900.
Step 16: trans-Dec-2-enoyl-[acp] <=> Decanoyl-[acp]. Decanoyl-[acp] + NAD+ <=> trans-Dec-2-enoyl-[acp] + NADH + H+ (R04961, EC 1.3.1.9). Catalysed by enoyl-[acyl-carrier protein] reductase II: AVT04_02925.
Step 17: Decanoyl-[acp] + Malonyl-[acyl-carrier protein] => 3-Oxododecanoyl-[acp]. Decanoyl-[acp] + Malonyl-[acyl-carrier protein] <=> 3-Oxododecanoyl-[acp] + CO2 + Acyl-carrier protein (R04963, EC 2.3.1.179). Catalysed by 3-oxoacyl-[acyl-carrier-protein] synthase II: AVT04_02910.
Step 18: 3-Oxododecanoyl-[acp] <=> (3R)-3-Hydroxydodecanoyl-[acyl-carrier protein]. (3R)-3-Hydroxydodecanoyl-[acyl-carrier protein] + NADP+ <=> 3-Oxododecanoyl-[acp] + NADPH + H+ (R04964, EC 1.1.1.100). Catalysed by 3-oxoacyl-[acyl-carrier protein] reductase: AVT04_02915.
Step 19: (3R)-3-Hydroxydodecanoyl-[acyl-carrier protein] <=> trans-Dodec-2-enoyl-[acp]. (3R)-3-Hydroxydodecanoyl-[acyl-carrier protein] <=> trans-Dodec-2-enoyl-[acp] + H2O (R04965, EC 4.2.1.59). Catalysed by 3-hydroxyacyl-[acyl-carrier-protein] dehydratase: AVT04_02900.
Step 20: trans-Dodec-2-enoyl-[acp] <=> Dodecanoyl-[acyl-carrier protein]. Dodecanoyl-[acyl-carrier protein] + NAD+ <=> trans-Dodec-2-enoyl-[acp] + NADH + H+ (R04724, EC 1.3.1.9). Catalysed by enoyl-[acyl-carrier protein] reductase II: AVT04_02925.
Step 21: Dodecanoyl-[acyl-carrier protein] + Malonyl-[acyl-carrier protein] => 3-Oxotetradecanoyl-[acp]. Dodecanoyl-[acyl-carrier protein] + Malonyl-[acyl-carrier protein] <=> 3-Oxotetradecanoyl-[acp] + CO2 + Acyl-carrier protein (R04726, EC 2.3.1.179). Catalysed by 3-oxoacyl-[acyl-carrier-protein] synthase II: AVT04_02910.
Step 22: 3-Oxotetradecanoyl-[acp] <=> (3R)-3-Hydroxytetradecanoyl-[acyl-carrier protein]. (3R)-3-Hydroxytetradecanoyl-[acyl-carrier protein] + NADP+ <=> 3-Oxotetradecanoyl-[acp] + NADPH + H+ (R04566, EC 1.1.1.100). Catalysed by 3-oxoacyl-[acyl-carrier protein] reductase: AVT04_02915.
Step 23: (3R)-3-Hydroxytetradecanoyl-[acyl-carrier protein] <=> trans-Tetradec-2-enoyl-[acp]. (3R)-3-Hydroxytetradecanoyl-[acyl-carrier protein] <=> trans-Tetradec-2-enoyl-[acp] + H2O (R04568, EC 4.2.1.59). Catalysed by 3-hydroxyacyl-[acyl-carrier-protein] dehydratase: AVT04_02900.
Step 24: trans-Tetradec-2-enoyl-[acp] <=> Tetradecanoyl-[acp]. Tetradecanoyl-[acp] + NAD+ <=> trans-Tetradec-2-enoyl-[acp] + NADH + H+ (R04966, EC 1.3.1.9). Catalysed by enoyl-[acyl-carrier protein] reductase II: AVT04_02925.
Step 25: Tetradecanoyl-[acp] + Malonyl-[acyl-carrier protein] => 3-Oxohexadecanoyl-[acp]. Tetradecanoyl-[acp] + Malonyl-[acyl-carrier protein] <=> 3-Oxohexadecanoyl-[acp] + CO2 + Acyl-carrier protein (R04968, EC 2.3.1.179). Catalysed by 3-oxoacyl-[acyl-carrier-protein] synthase II: AVT04_02910.
Step 26: 3-Oxohexadecanoyl-[acp] <=> (3R)-3-Hydroxypalmitoyl-[acyl-carrier protein]. (3R)-3-Hydroxypalmitoyl-[acyl-carrier protein] + NADP+ <=> 3-Oxohexadecanoyl-[acp] + NADPH + H+ (R04543, EC 1.1.1.100). Catalysed by 3-oxoacyl-[acyl-carrier protein] reductase: AVT04_02915.
Step 27: (3R)-3-Hydroxypalmitoyl-[acyl-carrier protein] <=> trans-Hexadec-2-enoyl-[acp]. (3R)-3-Hydroxypalmitoyl-[acyl-carrier protein] <=> trans-Hexadec-2-enoyl-[acp] + H2O (R04544, EC 4.2.1.59). Catalysed by 3-hydroxyacyl-[acyl-carrier-protein] dehydratase: AVT04_02900.
Step 28: trans-Hexadec-2-enoyl-[acp] <=> Hexadecanoyl-[acp]. Hexadecanoyl-[acp] + NAD+ <=> trans-Hexadec-2-enoyl-[acp] + NADH + H+ (R04969, EC 1.3.1.9). Catalysed by enoyl-[acyl-carrier protein] reductase II: AVT04_02925.

Fatty acid biosynthesis, initiation (module M00082, complete in this genome)
Step 1: Acetyl-CoA <=> Malonyl-CoA. ATP + Acetyl-CoA + HCO3- <=> ADP + Orthophosphate + Malonyl-CoA (R00742, EC 6.4.1.2). Catalysed by acetyl-CoA carboxylase, biotin carboxylase subunit: AVT04_02895; acetyl-CoA carboxylase carboxyl transferase subunit alpha: AVT04_02885; acetyl-CoA carboxylase carboxyl transferase subunit beta: AVT04_02890; acetyl-CoA carboxylase biotin carboxyl carrier protein: AVT04_02905.
Step 2: Malonyl-CoA => Malonyl-[acyl-carrier protein]. Malonyl-CoA + Acyl-carrier protein <=> CoA + Malonyl-[acyl-carrier protein] (R01626, EC 2.3.1.39). Catalysed by [acyl-carrier-protein] S-malonyltransferase: AVT04_02920.
Step 3: From the substrate of step 1: Acetyl-CoA => Acetyl-[acyl-carrier protein]. Reaction R01624. No gene is listed for this step.
Step 4: Acetyl-[acyl-carrier protein] + Malonyl-[acyl-carrier protein] => Acetoacetyl-[acp]. Reaction R04355 (AVT04_02910), as in step 1 of module M00083.
Alternative to steps 3-4: Acetyl-CoA + Malonyl-[acyl-carrier protein] => Acetoacetyl-[acp]. Acetyl-CoA + Malonyl-[acyl-carrier protein] <=> Acetoacetyl-[acp] + CoA + CO2 (R10707, EC 2.3.1.180). Catalysed by 3-oxoacyl-[acyl-carrier-protein] synthase III: AVT04_02935.

Further reactions
Acyl-[acyl-carrier protein] + Malonyl-[acyl-carrier protein] => 3-Oxoacyl-[acyl-carrier protein]. Acyl-[acyl-carrier protein] + Malonyl-[acyl-carrier protein] <=> 3-Oxoacyl-[acyl-carrier protein] + CO2 + Acyl-carrier protein (R02768, EC 2.3.1.179). Catalysed by 3-oxoacyl-[acyl-carrier-protein] synthase II: AVT04_02910.
3-Oxoacyl-[acyl-carrier protein] <=> (3R)-3-Hydroxyacyl-[acyl-carrier protein]. (3R)-3-Hydroxyacyl-[acyl-carrier protein] + NADP+ <=> 3-Oxoacyl-[acyl-carrier protein] + NADPH + H+ (R02767, EC 1.1.1.100). Catalysed by 3-oxoacyl-[acyl-carrier protein] reductase: AVT04_02915.
(3R)-3-Hydroxyacyl-[acyl-carrier protein] <=> trans-2,3-Dehydroacyl-[acyl-carrier protein]. (3R)-3-Hydroxyacyl-[acyl-carrier protein] <=> trans-2,3-Dehydroacyl-[acyl-carrier protein] + H2O (R10208, EC 4.2.1.59). Catalysed by 3-hydroxyacyl-[acyl-carrier-protein] dehydratase: AVT04_02900.
trans-2,3-Dehydroacyl-[acyl-carrier protein] <=> Acyl-[acyl-carrier protein]. Acyl-[acyl-carrier protein] + NAD+ <=> trans-2,3-Dehydroacyl-[acyl-carrier protein] + NADH + H+ (R01403, EC 1.3.1.9). Catalysed by enoyl-[acyl-carrier protein] reductase II: AVT04_02925.
Hexadecanoyl-[acp] + Malonyl-[acyl-carrier protein] => 3-Oxostearoyl-[acp]. Hexadecanoyl-[acp] + Malonyl-[acyl-carrier protein] <=> 3-Oxostearoyl-[acp] + Acyl-carrier protein + CO2 (R07762, EC 2.3.1.179). Catalysed by 3-oxoacyl-[acyl-carrier-protein] synthase II: AVT04_02910.
3-Oxostearoyl-[acp] <=> (3R)-3-Hydroxyoctadecanoyl-[acyl-carrier protein]. 3-Oxostearoyl-[acp] + NADPH + H+ <=> (3R)-3-Hydroxyoctadecanoyl-[acyl-carrier protein] + NADP+ (R07763, EC 1.1.1.100). Catalysed by 3-oxoacyl-[acyl-carrier protein] reductase: AVT04_02915.
(3R)-3-Hydroxyoctadecanoyl-[acyl-carrier protein] <=> (2E)-Octadecenoyl-[acp]. (3R)-3-Hydroxyoctadecanoyl-[acyl-carrier protein] <=> (2E)-Octadecenoyl-[acp] + H2O (R07764, EC 2.3.1.-, 4.2.1.-). Catalysed by 3-hydroxyacyl-[acyl-carrier-protein] dehydratase: AVT04_02900.
(2E)-Octadecenoyl-[acp] <=> Octadecanoyl-[acyl-carrier protein]. (2E)-Octadecenoyl-[acp] + NADH + H+ <=> Octadecanoyl-[acyl-carrier protein] + NAD+ (R07765, EC 1.3.1.9). Catalysed by enoyl-[acyl-carrier protein] reductase II: AVT04_02925.
trans-Dec-2-enoyl-[acp] <=> cis-Dec-3-enoyl-[acp] (R07639, EC 5.3.3.14). Catalysed by trans-2-decenoyl-[acyl-carrier protein] isomerase: AVT04_02945.

Other genes on the map
AVT04_02930: acyl carrier protein [K02078]
AVT04_04760: acyl carrier protein [K02078]

Compounds on the reference map, across all species
Acetyl-CoA; Malonyl-CoA; Palmitoyl-CoA; Acyl-[acyl-carrier protein]; Acyl-carrier protein; Hexadecanoic acid; Malonate; Long-chain fatty acid; 3-Oxoacyl-[acyl-carrier protein]; trans-2,3-Dehydroacyl-[acyl-carrier protein]; (9Z)-Octadecenoic acid; Oleoyl-[acyl-carrier protein]; Malonyl-[acyl-carrier protein]; (3R)-3-Hydroxyacyl-[acyl-carrier protein]; Octadecanoic acid; Decanoic acid; Dodecanoic acid; Long-chain acyl-CoA; Acetyl-[acyl-carrier protein]; Octadecanoyl-[acyl-carrier protein]; cis-Dec-3-enoyl-[acp]; But-2-enoyl-[acyl-carrier protein]; (3R)-3-Hydroxybutanoyl-[acyl-carrier protein]; (3R)-3-Hydroxydecanoyl-[acyl-carrier protein]; (3R)-3-Hydroxyoctanoyl-[acyl-carrier protein]; (3R)-3-Hydroxypalmitoyl-[acyl-carrier protein]; (3R)-3-Hydroxytetradecanoyl-[acyl-carrier protein]; Dodecanoyl-[acyl-carrier protein]; Acetoacetyl-[acp]; Butyryl-[acp]; 3-Oxohexanoyl-[acp]; (3R)-3-Hydroxyhexanoyl-[acyl-carrier protein]; trans-Hex-2-enoyl-[acp]; Hexanoyl-[acp]; 3-Oxooctanoyl-[acp]; trans-Oct-2-enoyl-[acp]; Octanoyl-[acp]; 3-Oxodecanoyl-[acp]; trans-Dec-2-enoyl-[acp]; Decanoyl-[acp]; 3-Oxododecanoyl-[acp]; (3R)-3-Hydroxydodecanoyl-[acyl-carrier protein]; trans-Dodec-2-enoyl-[acp]; 3-Oxotetradecanoyl-[acp]; trans-Tetradec-2-enoyl-[acp]; Tetradecanoyl-[acp]; 3-Oxohexadecanoyl-[acp]; trans-Hexadec-2-enoyl-[acp]; Hexadecanoyl-[acp]; Octanoic acid; Tetradecanoic acid; (9Z)-Hexadecenoic acid; 3-Oxostearoyl-[acp]; (3R)-3-Hydroxyoctadecanoyl-[acyl-carrier protein]; (2E)-Octadecenoyl-[acp]; Hexadecenoyl-[acyl-carrier protein]; Long-chain acyl-[acyl-carrier protein]; n-7 Unsaturated acyl-[acyl-carrier protein]

Modules complete in this genome
Fatty acid biosynthesis, initiation (M00082)
Fatty acid biosynthesis, elongation (M00083)

Related pathways
Citrate cycle (TCA cycle); Glycerolipid metabolism; Glycerophospholipid metabolism; Pyruvate metabolism; Lipoic acid metabolism
